One subsystem of iLca12A_640 (Fxe/biomodels), a genome-scale metabolic model of an organism or community that the file does not name: 5 reactions and 2 genes.

1. ATP:pyridoxal 5'-phosphotransferase, EC 2.7.1.35
   ATP + Pyridoxal ⇌ ADP + Pyridoxal phosphate  (cytoplasm)
   Genes: peg2782

2. ATP:pyridoxal 5'-phosphotransferase, EC 2.7.1.35
   ATP + Pyridoxol ⇌ ADP + Pyridoxine phosphate  (cytoplasm)
   Genes: peg2782

3. ATP:pyridoxal 5'-phosphotransferase, EC 2.7.1.35
   ATP + PM ⇌ ADP + Pyridoxamine phosphate  (cytoplasm)
   Genes: peg2782

4. NAD-dependent threonine 4-phosphate dehydrogenase, EC 1.1.1.262
   NAD + 4-(Phosphonooxy)-threonine ⇌ NADH + H+ + 2-Amino-3-oxo-4-phosphonooxybutyrate  (cytoplasm)
   Genes: peg422

5. rxn05144
   L-Glutamine + Glyceraldehyde3-phosphate + D-Ribulose5-phosphate → 3 H2O + Phosphate + Pyridoxal phosphate + L-Glutamate + 2 H+  (cytoplasm)

Subsystem: Pyridoxin (Vitamin B6) Biosynthesis